Tetrahydrobiopterin metabolism in Streptococcus gallolyticus subsp gallolyticus TX20005
Subsystem of AGORA2 Streptococcus gallolyticus subsp gallolyticus TX20005, a genome-scale metabolic model of Streptococcus gallolyticus subsp gallolyticus TX20005, version 2.01. It holds 3 reactions and 3 genes.

1. 6, 7-Dihydropteridine Reductase, EC 1.5.1.34
   6,7-dihydrobiopterin + H+ + NADH => NAD+ + 5,6,7,8-tetrahydrobiopterin  (cytosol)
   Genes: HMPREF9352_RS07920 or HMPREF9352_RS04585

2. GTP Cyclohydrolase I, EC 3.5.4.16
   GTP + H2O => 7,8-dihydroneopterin 3-triphosphate(4-) + Formate + H+  (cytosol)
   Genes: 545774.3.792_1.peg

3. NADPH:6, 7-Dihydropteridine Oxidoreductase Ec:1.5.1.34
   6,7-dihydrobiopterin + H+ + NADPH => NADP+ + 5,6,7,8-tetrahydrobiopterin  (cytosol)
   Genes: HMPREF9352_RS04585 or HMPREF9352_RS07920

Genes: HMPREF9352_RS07920, HMPREF9352_RS04585, 545774.3.792_1.peg